AGORA2 Streptococcus agalactiae FSL S3 090: Urea cycle
Organism: Streptococcus agalactiae FSL S3 090
5 reactions and 5 genes.

1. L-Glutamate 5-Semialdehyde Dehydratase (Spontaneous)
   L-Glutamate 5-semialdehyde -> 1-Pyrroline-5-carboxylate + H2O + H+  (cytosol)
   Rhea 28237; KEGG R03314; MetaNetX MNXR99897

2. Glycine Amidinotransferase, Cytosolic, EC 2.1.4.1
   L-arginine + Glycine <-> guanidinoacetic acid + Ornithine  (cytosol)
   Genes: fsa or SAG0038_RS112415 or SAG0038_RS113705
   MetaNetX MNXR100312

3. ornithine carbamoyltransferase, EC 2.1.3.3
   Carbamoyl phosphate + Ornithine <-> L-citrulline + H+ + phosphate  (cytosol)
   Genes: 1154796.3.713_21.peg or 1154796.3.752_21.peg
   MetaNetX MNXR51003

4. Ornithine Decarboxylase, EC 4.1.1.17
   H+ + Ornithine -> CO2 + Putrescine  (cytosol)
   Rhea 22967; KEGG R00670; MetaNetX MNXR102209

5. Spermidine Synthase, EC 2.5.1.16
   S-Adenosylmethioninamine + Putrescine -> 5-Methylthioadenosine + H+ + Spermidine  (cytosol)
   KEGG R01920; MetaNetX MNXR95860